Pentose and glucuronate interconversions in Staphylococcus aureus subsp aureus VRS5
Subsystem of AGORA2 Staphylococcus aureus subsp aureus VRS5, a genome-scale metabolic model of Staphylococcus aureus subsp aureus VRS5, version 2.01. It holds 3 reactions and 3 genes.

- L-arabinitol + NADP+ ⇌ L-arabinose + H+ + NADPH in the cytosol. L-arabinitol:NADP oxidoreductase (EC 1.1.1.21), encoded by MQI_RS08730 or MQI_RS13760.
- L-Ribulose 5-phosphate ⇌ L-Xylulose 5-phosphate in the cytosol. L-ribulose-5-phosphate 3-epimerase (EC 5.1.3.22, 5.-.-.-), encoded by 1116218.3.1098_38.peg.
- H2O + 2 NAD+ + UDPglucose ⇌ 3 H+ + 2 NADH + UDP-D-glucuronate in the cytosol. UDPglucoseNAD+ oxidoreductase (EC 1.1.1.22), no gene assigned.